Exchange and demand reactions in Bifidobacteriaceae bacterium NR002
Subsystem of 2676754.3 (emmamglass/Gardnerella_Pangenome), a genome-scale metabolic model of Bifidobacteriaceae bacterium NR002. It holds 44 reactions.

Boundary reactions, extracellular, both ways: Co3+; Dethiobiotin; Cl-; Mn2+; K+; Na+; Fe2+; 3MOP; FADH2; Ca2+; 4MOP; TPP; Tetrathionate; L-Histidine; Mg; H+; methymenaquinol 7; O2; Phosphate; L-Alanine; L-Arginine; L-Asparagine; L-Aspartate; L-Cysteine; L-Glutamine; L-Glutamate; Glycine; L-Isoleucine; L-Leucine; L-Lysine; L-Methionine; L-Phenylalanine; L-Proline; L-Serine; L-Threonine; L-Tryptophan; L-Tyrosine; L-Valine; D-Glucose; Co2+; N2; Histidine; Nitrite.

Boundary reactions, cytosol, leaves the system: Biomass.